AGORA2 Streptococcus parasanguinis FW213: Pentose and glucuronate interconversions
Organism: Streptococcus parasanguinis FW213
13 reactions and 16 genes.

1. L-arabinitol:NADP oxidoreductase (ABTOXy), EC 1.1.1.21
   L-arabinitol + NADP+ ⇌ L-arabinose + H+ + NADPH  (cytosol)
   Genes: SPAF_RS01070

2. L-arabinose isomerase (ARAI), EC 5.3.1.4
   L-arabinose ⇌ L-Ribulose  (cytosol)
   Genes: SPAF_RS08320 or WP_041826432.1

3. D ribose aldose ketose isomerase (DRIBI)
   D-ribose ⇌ D-ribulose  (cytosol)
   Genes: SPAF_RS00650

4. GDP-L-galactose phosphorylase (GDPGALP)
   phosphate + GDP-L-galactose ⇌ D-galactopyranose 1-phosphate + GDP + H+  (cytosol)
   Genes: WP_014713399.1

5. D-Galactono-1,4-lactone hydroxyacylhydrolase (GLHAH)
   gamma-D-Galactonolactone + H2O ⇌ D-Galactonate + H+  (cytosol)
   Genes: WP_003009246.1

6. ATP:D-galacturonate 1-phosphotransferase (GLRNTPT)
   ATP + D-Galacturonate ⇌ ADP + D-Galacturonate 1-phosphate  (cytosol)
   Genes: WP_003014641.1

7. lacaldehyde reductase (R-propane-1,2-diol forming) (LCARR), EC 1.1.1.77
   H+ + (R)-lactaldehyde + NADH ⇌ (R)-propane-1,2-diol + NAD+  (cytosol)
   Genes: WP_003017649.1

8. ATP:D-ribulose-5-phosphate 1-phosphotransferase (PRKIN), EC 2.7.1.19
   ATP + D-ribulose 5-phosphate(2-) ⇌ ADP + H+ + D-Ribulose 1,5-bisphosphate  (cytosol)
   Genes: SPAF_RS09710

9. L-ribulose-5-phosphate 3-epimerase (RB5PE), EC 5.1.3.22, 5.-.-.-
   L-Ribulose 5-phosphate ⇌ L-Xylulose 5-phosphate  (cytosol)
   Genes: 1114965.3.1825_38.peg

10. Rhamnulokinase (RMK2), EC 2.7.1.5
   ATP + L-xylulose ⇌ ADP + H+ + L-Xylulose 1-phosphate  (cytosol)
   Genes: SPAF_RS08770 or WP_014713878.1

11. Rhamnulose-1-phosphate aldolase (xylulose-1-phosphate) (RMPA2), EC 4.1.2.19
   L-Xylulose 1-phosphate → Dihydroxyacetone phosphate + glycolaldehyde  (cytosol)
   Genes: SPAF_RS08480

12. UDP galactose:undecaprenyl-phosphate galactose phosphotransferase (UCPGPT)
   Undecaprenyl phosphate + UDP-D-galactose(2-) ⇌ alpha-D-Galactosyl-diphosphoundecaprenol + UMP  (cytosol)
   Genes: SPAF_RS09880

13. xylose isomerase (XYLI1), EC 5.3.1.5
   aldehydo-D-xylose ⇌ D-xylulose  (cytosol)
   Genes: SPAF_RS09645 or WP_014714020.1